One subsystem of Path2Models BMID000000141863, a genome-scale metabolic model of Paenibacillus polymyxa (strain E681): 5 reactions and 7 genes.
The model assigns no subsystems; reactions are grouped by the KEGG pathway of their KEGG reaction, so a group may be only a fragment of its pathway. Arrows are two-way because the pipeline did not curate directions.

1. L-tyrosine:2-oxoglutarate aminotransferase, EC 2.6.1.1, 2.6.1.5, 2.6.1.57, 2.6.1.9
   2-oxoglutarate + L-tyrosine zwitterion <-> 3-(4-hydroxyphenyl)pyruvate + L-glutamate  (intracellular)
   Genes: PPE_02735

2. L-Tyrosine:oxygen oxidoreductase (deaminating), EC 1.4.3.2
   H(+) + H2O + dioxygen + L-tyrosine zwitterion <-> H(+) + NH4(+) + 3-(4-hydroxyphenyl)pyruvate + hydrogen peroxide  (intracellular)
   Genes: PPE_02735

3. L-tyrosine:pyruvate aminotransferase, EC 2.6.1.58
   pyruvate + L-tyrosine zwitterion <-> 3-(4-hydroxyphenyl)pyruvate + L-alanine zwitterion  (intracellular)
   Genes: PPE_02735

4. 3,4-dihydroxyphenylethyleneglycol:NAD+ oxidoreductase, EC 1.1.1.1
   3,4-dihydroxyphenylethyleneglycol + NAD(+) <-> H(+) + NADH(2-) + 3,4-dihydroxymandelaldehyde  (intracellular)
   Genes: PPE_00278 or PPE_02400 or PPE_02875 or MetaCyc_GH6J_276_MONOMER or MetaCyc_GH6J_1818_MONOMER or MetaCyc_GH6J_2865_MONOMER

5. 4-Hydroxyphenylethanol:NAD+ oxidoreductase, EC 1.1.1.1, 1.1.1.90
   H(+) + NADH(2-) + (4-hydroxyphenyl)acetaldehyde <-> 2-(4-hydroxyphenyl)ethanol + NAD(+)  (intracellular)
   Genes: MetaCyc_GH6J_276_MONOMER or MetaCyc_GH6J_1818_MONOMER or MetaCyc_GH6J_2865_MONOMER

Genes: PPE_00278, PPE_02400, PPE_02875, MetaCyc_GH6J_276_MONOMER, MetaCyc_GH6J_1818_MONOMER, MetaCyc_GH6J_2865_MONOMER, PPE_02735

Subsystem: Tyrosine metabolism